One subsystem of Mergem of new_model translated to metanetx (mergem v1.1.0) (natJimenez/eukaryo_methods), a genome-scale metabolic model of an organism or community that the file does not name: 15 reactions and 42 genes.
The model file names no subsystems; reactions are grouped by the subsystem or pathway that their identifiers have in BiGG, VMH, KEGG or MetaCyc, so a group may be only a fragment of its pathway.

1. R06099
   Laccer + H2O <=> Alpha-D-Galactose + Glucocerebroside  (cytosol)
   Genes: marf:CJ739_943 or pox:MB84_27025 or bpla:bpln_1g01160 or bgd:bgla_1g01550 or gma:AciX8_3725 or para:BTO02_30470 or pspu:NA29_25380 or bcai:K788_0002101 or sur:STAUR_1759 or alus:STSP2_02529 or grw:FTO74_09830

2. Udp-Glucose:N-Acylsphingosine D-Glucosyltransferase
   Udp-Glucose + Ceramide <=> Glucocerebroside + Udp  (cytosol)
   Genes: mro:MROS_0639

3. D-Glucosyl-N-Acylsphingosine Glucohydrolase
   H2O + Glucocerebroside <=> Ceramide + Alpha-D-Glucose  (cytosol)
   Genes: pih:UB51_10910 or hau:Haur_0301

4. N-Acylsphingosine Amidohydrolase
   H2O + Ceramide <=> Sphingoid + Fatty Acid  (cytosol)
   Genes: kos:KORDIASMS9_00979 or palc:A0T30_19555

5. Atp:Sphingosine 1-Phosphotransferase;
   Atp + Sphingoid <=> Sphingosine 1-Phosphate + Adp + H+  (cytosol)
   Genes: amr:AM1_1694 or oxy:HCG48_24885 or chon:NIES4102_18350 or lfs:HFV01_16505

6. R06519
   O2 + Dihydroceramide + Ah2 <=> 2 H2O + Ceramide + A  (cytosol)
   Genes: cfus:CYFUS_005548 or age:AA314_02017

7. D-Galactosyl-N-Acylsphingosine Galactohydrolase
   H2O + Cerebroside <=> Ceramide + Alpha-D-Galactose  (cytosol)
   Genes: mgk:FSB76_22815

8. Sulfatide Sulfohydrolase
   Sulfatide + H2O <=> Sulfate + Cerebroside + H+  (cytosol)
   Genes: obg:Verru16b_00238 or rbar:AWN76_010820 or boo:E2K80_04590 or gmr:GmarT_49150 or pvo:PVOR_03948 or aym:YM304_05980 or gim:F1728_20870 or spib:G8759_29900

9. Digalactosylceramide Galactohydrolase
   Digalactosylceramide + H2O <=> Beta D-Galactose + Cerebroside  (cytosol)
   Genes: sen:SACE_7065 or fpsz:AMR72_03005

10. R06147
   Cerebroside + N-Acetyl-Beta-Neuraminate <=> Gm4 + H2O  (cytosol)
   Genes: chit:FW415_22800 or gim:F1728_01475 or peh:Spb1_00370 or grw:FTO74_06220

11. N-Acylsphingosine Amidohydrolase
   Dihydroceramide + H2O <=> Sphinganine + Carboxylic Acid  (cytosol)
   Genes: msd:MYSTI_00840 or sur:STAUR_2828

12. Sphinganine Nadp 3 Oxidoreductase
   Nadp + Sphinganine <=> 3-Dehydrosphinganine + Nadph + H+  (cytosol)
   Genes: stan:STA3757_25030

13. Sphinganine Kinase
   Atp + Sphinganine <=> Sphinganine 1-Phosphate + Adp + H+  (cytosol)
   Genes: amr:AM1_1694 or oxy:HCG48_24885 or chon:NIES4102_18350 or lfs:HFV01_16505

14. Sphinganine-1-Phosphate Aldolase
   Sphinganine 1-Phosphate <=> Phosphoethanolamine + Hexadecanal  (cytosol)
   Genes: rca:Rcas_1867

15. Sphingoid Base-Phosphate Phosphatase (Sphinganine 1-Phosphatase), Endoplasmic Reticulum
   H2O + Sphinganine 1-Phosphate => Phosphate + Sphinganine  (cytosol)
   Genes: bcr:BCAH187_A2364

Subsystem: Sphingolipid metabolism